Pathway: Nucleotide metabolism - Frateuria edaphi
KEGG pathway fed01232
Organism: Frateuria edaphi (Prokaryotes > Bacteria > other Gammaproteobacteria > Frateuria)
Projected from a reference pathway through KEGG orthologs, so not all of it need apply to this organism.
Class: Pathway map

[Deoxyribonucleotide biosynthesis, ADP/GDP/CDP/UDP => dATP/dGTP/dCTP/dUTP (module M00053, complete in this genome)]
1) ADP => dADP. dADP + Thioredoxin disulfide + H2O <=> Thioredoxin + ADP (R02017, EC 1.17.4.1). Catalysed by ribonucleoside-diphosphate reductase alpha chain: LQ772_00375, LQ772_14260; ribonucleoside-diphosphate reductase beta chain: LQ772_00365.
2) dADP <=> dATP. ATP + dADP <=> ADP + dATP (R01137, EC 2.7.4.6). Catalysed by nucleoside-diphosphate kinase: ndk (LQ772_08685).
3) New starting compound: GDP => dGDP. dGDP + Thioredoxin disulfide + H2O <=> GDP + Thioredoxin (R02019, EC 1.17.4.1). Catalysed by ribonucleoside-diphosphate reductase alpha chain: LQ772_00375, LQ772_14260; ribonucleoside-diphosphate reductase beta chain: LQ772_00365.
4) dGDP <=> dGTP. ATP + dGDP <=> ADP + dGTP (R01857, EC 2.7.4.6). Catalysed by nucleoside-diphosphate kinase: ndk.
5) New starting compound: CDP => dCDP. dCDP + Thioredoxin disulfide + H2O <=> Thioredoxin + CDP (R02024, EC 1.17.4.1). Catalysed by ribonucleoside-diphosphate reductase alpha chain: LQ772_00375, LQ772_14260; ribonucleoside-diphosphate reductase beta chain: LQ772_00365.
6) dCDP <=> dCTP. ATP + dCDP <=> ADP + dCTP (R02326, EC 2.7.4.6). Catalysed by nucleoside-diphosphate kinase: ndk.
7) New starting compound: UDP <=> dUDP. dUDP + Thioredoxin disulfide + H2O <=> Thioredoxin + UDP (R02018, EC 1.17.4.1). Catalysed by ribonucleoside-diphosphate reductase alpha chain: LQ772_00375, LQ772_14260; ribonucleoside-diphosphate reductase beta chain: LQ772_00365.
8) dUDP <=> dUTP. ATP + dUDP <=> ADP + dUTP (R02331, EC 2.7.4.6). Catalysed by nucleoside-diphosphate kinase: ndk.

[Pyrimidine deoxyribonucleotide biosynthesis, UDP => dTTP (module M00938, complete in this genome)]
1) UDP <=> dUDP. Reaction R02018 (LQ772_00375, LQ772_14260, LQ772_00365), as in step 7 of module M00053.
2) dUDP <=> dUTP. Reaction R02331 (ndk), as in step 8 of module M00053.
3) dUTP => dUMP. dUTP + H2O <=> dUMP + Diphosphate (R02100, EC 3.6.1.23). Catalysed by dUTP diphosphatase: dut (LQ772_16425).
4) dUMP => dTMP. dUMP + 5,10-Methylenetetrahydrofolate <=> Dihydrofolate + dTMP (R02101, EC 2.1.1.45). Catalysed by thymidylate synthase: LQ772_11890.
5) dTMP => dTDP. ATP + dTMP <=> ADP + dTDP (R02094, EC 2.7.4.9). Catalysed by dTMP kinase: tmk (LQ772_09990).
6) dTDP <=> dTTP. ATP + dTDP <=> ADP + dTTP (R02093, EC 2.7.4.6). Catalysed by nucleoside-diphosphate kinase: ndk.

[Guanine ribonucleotide biosynthesis, IMP => GDP,GTP (module M00050, complete in this genome)]
1) IMP => Xanthosine 5'-phosphate. IMP + NAD+ + H2O <=> Xanthosine 5'-phosphate + NADH + H+ (R01130, EC 1.1.1.205). Catalysed by IMP dehydrogenase: guaB (LQ772_08640).
2) Xanthosine 5'-phosphate => GMP. ATP + Xanthosine 5'-phosphate + Ammonia <=> AMP + Diphosphate + GMP (R01230, EC 6.3.5.2). Catalysed by GMP synthase (glutamine-hydrolysing): guaA (LQ772_08635), LQ772_16340. Alternatively: ATP + Xanthosine 5'-phosphate + L-Glutamine + H2O <=> AMP + Diphosphate + GMP + L-Glutamate (R01231, EC 6.3.5.2). Catalysed by GMP synthase (glutamine-hydrolysing): guaA, LQ772_16340.
3) GMP <=> GDP. ATP + GMP <=> ADP + GDP (R00332, EC 2.7.4.8). Catalysed by guanylate kinase: gmk (LQ772_01470).
4) GDP <=> GTP. ATP + GDP <=> ADP + GTP (R00330, EC 2.7.4.6). Catalysed by nucleoside-diphosphate kinase: ndk.

[Pyrimidine ribonucleotide biosynthesis, UMP => UDP/UTP,CDP/CTP (module M00052, complete in this genome)]
1) UMP <=> UDP. ATP + UMP <=> ADP + UDP (R00158, EC 2.7.4.22). Catalysed by uridylate kinase: pyrH (LQ772_12705).
2) UDP <=> UTP. ATP + UDP <=> ADP + UTP (R00156, EC 2.7.4.6). Catalysed by nucleoside-diphosphate kinase: ndk.
3) UTP => CTP. ATP + UTP + Ammonia <=> ADP + Orthophosphate + CTP (R00571, EC 6.3.4.2). Catalysed by CTP synthase: LQ772_07345. Alternatively: ATP + UTP + L-Glutamine + H2O <=> ADP + Orthophosphate + CTP + L-Glutamate (R00573, EC 6.3.4.2). Catalysed by CTP synthase: LQ772_07345.
4) CTP <=> CDP. ATP + CDP <=> ADP + CTP (R00570, EC 2.7.4.6). Catalysed by nucleoside-diphosphate kinase: ndk.

[Adenine ribonucleotide biosynthesis, IMP => ADP,ATP (module M00049, complete in this genome)]
1) IMP => N6-(1,2-Dicarboxyethyl)-AMP. GTP + IMP + L-Aspartate <=> GDP + Orthophosphate + N6-(1,2-Dicarboxyethyl)-AMP (R01135, EC 6.3.4.4). Catalysed by adenylosuccinate synthase: LQ772_10620.
2) N6-(1,2-Dicarboxyethyl)-AMP => AMP. N6-(1,2-Dicarboxyethyl)-AMP <=> Fumarate + AMP (R01083, EC 4.3.2.2). Catalysed by adenylosuccinate lyase: purB (LQ772_09685).
3) AMP <=> ADP. ATP + AMP <=> 2 ADP (R00127, EC 2.7.4.3). Catalysed by adenylate kinase: LQ772_14485.
4) ADP <=> ATP. ATP + NDP <=> ADP + Nucleoside triphosphate (R00331, EC 2.7.4.6). Catalysed by nucleoside-diphosphate kinase: ndk.

[Adenine ribonucleotide degradation, AMP => Urate (module M00958, partly present)]
1) AMP => IMP. Reaction R00181. No gene is listed for this step.
2) IMP => Inosine. IMP + H2O <=> Inosine + Orthophosphate (R01126, EC 3.1.3.5). Catalysed by 5'-nucleotidase: LQ772_10225; 5'/3'-nucleotidase: surE (LQ772_07395).
3) From the substrate of step 1: AMP => Adenosine. AMP + H2O <=> Adenosine + Orthophosphate (R00183, EC 3.1.3.5). Catalysed by 5'-nucleotidase: LQ772_10225; 5'/3'-nucleotidase: surE.
4) Adenosine => Inosine. Adenosine + H2O <=> Inosine + Ammonia (R01560, EC 3.5.4.4). Catalysed by purine-nucleoside/S-methyl-5'-thioadenosine phosphorylase / adenosine deaminase: pgeF (LQ772_13070).
5) Inosine <=> Hypoxanthine. Inosine + Orthophosphate <=> Hypoxanthine + alpha-D-Ribose 1-phosphate (R01863, EC 2.4.2.1). Catalysed by purine-nucleoside/S-methyl-5'-thioadenosine phosphorylase / adenosine deaminase: pgeF.
6) Hypoxanthine => Xanthine. Reaction R01768 or R01769. No gene is listed for this step.
7) Xanthine => Urate. Reaction R02103 or R02107. No gene is listed for this step.

[Guanine ribonucleotide degradation, GMP => Urate (module M00959, partly present)]
1) GMP => Guanosine. GMP + H2O <=> Guanosine + Orthophosphate (R01227, EC 3.1.3.5). Catalysed by 5'-nucleotidase: LQ772_10225; 5'/3'-nucleotidase: surE.
2) Guanosine <=> Guanine. Guanosine + Orthophosphate <=> Guanine + alpha-D-Ribose 1-phosphate (R02147, EC 2.4.2.1). Catalysed by purine-nucleoside/S-methyl-5'-thioadenosine phosphorylase / adenosine deaminase: pgeF.
3) Guanine => Xanthine. Reaction R01676. No gene is listed for this step.
4) Xanthine => Urate. Reaction R02103 or R02107. No gene is listed for this step.

[Further reactions]
* AMP => Adenine. AMP + H2O <=> Adenine + D-Ribose 5-phosphate (R00182, EC 3.2.2.4). Catalysed by AMP nucleosidase: LQ772_00805; pyrimidine/purine-5'-nucleotide nucleosidase: ppnN (LQ772_04650).
* Adenine <=> AMP. AMP + Diphosphate <=> Adenine + 5-Phospho-alpha-D-ribose 1-diphosphate (R00190, EC 2.4.2.7). Catalysed by adenine phosphoribosyltransferase: LQ772_02555.
* Hypoxanthine => IMP. IMP + Diphosphate <=> Hypoxanthine + 5-Phospho-alpha-D-ribose 1-diphosphate (R01132, EC 2.4.2.8). Catalysed by hypoxanthine phosphoribosyltransferase: LQ772_09050.
* dGMP => Deoxyguanosine. dGMP + H2O <=> Deoxyguanosine + Orthophosphate (R01968, EC 3.1.3.5). Catalysed by 5'-nucleotidase: LQ772_10225; 5'/3'-nucleotidase: surE.
* Guanine => GMP. GMP + Diphosphate <=> Guanine + 5-Phospho-alpha-D-ribose 1-diphosphate (R01229, EC 2.4.2.8). Catalysed by hypoxanthine phosphoribosyltransferase: LQ772_09050.
* dGMP <=> dGDP. ATP + dGMP <=> ADP + dGDP (R02090, EC 2.7.4.8). Catalysed by guanylate kinase: gmk.
* CMP => Cytosine. CMP + H2O <=> Cytosine + D-Ribose 5-phosphate (R00510, EC 3.2.2.10). Catalysed by pyrimidine/purine-5'-nucleotide nucleosidase: ppnN.
* Uracil => UMP. UMP + Diphosphate <=> Uracil + 5-Phospho-alpha-D-ribose 1-diphosphate (R00966, EC 2.4.2.9). Catalysed by uracil phosphoribosyltransferase: upp (LQ772_11820).
* UMP => Uridine. UMP + H2O <=> Uridine + Orthophosphate (R00963, EC 3.1.3.5). Catalysed by 5'-nucleotidase: LQ772_10225; 5'/3'-nucleotidase: surE.
* UMP => Uracil. UMP + H2O <=> Uracil + D-Ribose 5-phosphate (R12955, EC 3.2.2.10). Catalysed by pyrimidine/purine-5'-nucleotide nucleosidase: ppnN.
* CMP => Cytidine. CMP + H2O <=> Cytidine + Orthophosphate (R00511, EC 3.1.3.5). Catalysed by 5'-nucleotidase: LQ772_10225; 5'/3'-nucleotidase: surE.
* CMP <=> CDP. ATP + CMP <=> ADP + CDP (R00512, EC 2.7.4.25). Catalysed by CMP/dCMP kinase: cmk (LQ772_07055).
* Cytidine => Uridine. Cytidine + H2O <=> Uridine + Ammonia (R01878, EC 3.5.4.5). Catalysed by cytidine deaminase: cdd (LQ772_03630).
* dUMP => dUDP. ATP + dUMP <=> ADP + dUDP (R02098, EC 2.7.4.9). Catalysed by dTMP kinase: tmk.
* dUMP => Deoxyuridine. dUMP + H2O <=> Deoxyuridine + Orthophosphate (R02102, EC 3.1.3.5). Catalysed by 5'-nucleotidase: LQ772_10225; 5'/3'-nucleotidase: surE.
* Deoxyuridine => dUMP. ATP + Deoxyuridine <=> ADP + dUMP (R02099, EC 2.7.1.21). Catalysed by thymidine kinase: LQ772_15430.
* dCMP => Deoxycytidine. dCMP + H2O <=> Deoxycytidine + Orthophosphate (R01664, EC 3.1.3.5). Catalysed by 5'-nucleotidase: LQ772_10225; 5'/3'-nucleotidase: surE.
* dCMP <=> dCDP. ATP + dCMP <=> ADP + dCDP (R01665, EC 2.7.4.25). Catalysed by CMP/dCMP kinase: cmk.
* Deoxycytidine => Deoxyuridine. Deoxycytidine + H2O <=> Deoxyuridine + Ammonia (R02485, EC 3.5.4.5). Catalysed by cytidine deaminase: cdd.
* dCTP => dUTP. dCTP + H2O <=> dUTP + Ammonia (R02325, EC 3.5.4.13). Catalysed by dCTP deaminase: dcd (LQ772_06035).
* dTMP => Thymidine. dTMP + H2O <=> Thymidine + Orthophosphate (R01569, EC 3.1.3.5). Catalysed by 5'-nucleotidase: LQ772_10225; 5'/3'-nucleotidase: surE.
* Thymidine => dTMP. ATP + Thymidine <=> ADP + dTMP (R01567, EC 2.7.1.21). Catalysed by thymidine kinase: LQ772_15430.
* dTMP => Thymine. dTMP + H2O <=> Thymine + 2-Deoxy-D-ribose 1-phosphate (R12956, EC 3.2.2.10). Catalysed by pyrimidine/purine-5'-nucleotide nucleosidase: ppnN.
* Thymidine <=> Thymine. Thymidine + Orthophosphate <=> Thymine + 2-Deoxy-D-ribose 1-phosphate (R01570, EC 2.4.2.4). Catalysed by thymidine phosphorylase: LQ772_08410.
* dTTP => dTMP. dTTP + H2O <=> dTMP + Diphosphate (R11323, EC 3.6.1.9, 3.6.1.-). Catalysed by nucleoside triphosphate diphosphatase: mazG (LQ772_04335); nucleoside triphosphate pyrophosphatase: LQ772_11110.
* Adenosine <=> AMP. ATP + Adenosine <=> ADP + AMP (R00185, EC 2.7.1.20). Catalysed by adenosine kinase: LQ772_14365.
* Adenosine <=> Adenine. Adenosine + Orthophosphate <=> Adenine + alpha-D-Ribose 1-phosphate (R01561, EC 2.4.2.1). Catalysed by purine-nucleoside/S-methyl-5'-thioadenosine phosphorylase / adenosine deaminase: pgeF.
* Xanthine => Xanthosine 5'-phosphate. Xanthosine 5'-phosphate + Diphosphate <=> Xanthine + 5-Phospho-alpha-D-ribose 1-diphosphate (R02142, EC 2.4.2.8). Catalysed by hypoxanthine phosphoribosyltransferase: LQ772_09050.
* Xanthosine 5'-phosphate => Xanthosine. Xanthosine 5'-phosphate + H2O <=> Xanthosine + Orthophosphate (R02719, EC 3.1.3.5). Catalysed by 5'-nucleotidase: LQ772_10225; 5'/3'-nucleotidase: surE.
* ATP => AMP. ATP + H2O <=> AMP + Diphosphate (R00087, EC 3.6.1.9). Catalysed by nucleoside triphosphate diphosphatase: mazG.
* GTP => GMP. GTP + H2O <=> GMP + Diphosphate (R00426, EC 3.6.1.9). Catalysed by nucleoside triphosphate diphosphatase: mazG.
* UTP => UMP. UTP + H2O <=> UMP + Diphosphate (R00662, EC 3.6.1.9, 3.6.1.-). Catalysed by nucleoside triphosphate diphosphatase: mazG; nucleoside triphosphate pyrophosphatase: LQ772_11110.
* CTP => CMP. CTP + H2O <=> CMP + Diphosphate (R00515, EC 3.6.1.9, 3.6.1.-). Catalysed by nucleoside triphosphate diphosphatase: mazG; nucleoside triphosphate pyrophosphatase: LQ772_11110.
* XTP => Xanthosine 5'-phosphate. XTP + H2O <=> Xanthosine 5'-phosphate + Diphosphate (R02720, EC 3.6.1.66). Catalysed by XTP/dITP diphosphohydrolase: rdgB (LQ772_01455).
* dIDP <=> dITP. ATP + dIDP <=> ADP + dITP (R03530, EC 2.7.4.6). Catalysed by nucleoside-diphosphate kinase: ndk.
* dITP => 2'-Deoxyinosine 5'-phosphate. dITP + H2O <=> 2'-Deoxyinosine 5'-phosphate + Diphosphate (R03531, EC 3.6.1.66). Catalysed by XTP/dITP diphosphohydrolase: rdgB.
* 2'-Deoxyinosine 5'-phosphate => Deoxyinosine. 2'-Deoxyinosine 5'-phosphate + H2O <=> Deoxyinosine + Orthophosphate (R12958, EC 3.1.3.5). Catalysed by 5'-nucleotidase: LQ772_10225; 5'/3'-nucleotidase: surE.
* IDP <=> ITP. ATP + IDP <=> ADP + ITP (R00722, EC 2.7.4.6). Catalysed by nucleoside-diphosphate kinase: ndk.
* dAMP <=> dADP. ATP + dAMP <=> ADP + dADP (R01547, EC 2.7.4.3). Catalysed by adenylate kinase: LQ772_14485.
* dAMP => Deoxyadenosine. dAMP + H2O <=> Deoxyadenosine + Orthophosphate (R02088, EC 3.1.3.5). Catalysed by 5'-nucleotidase: LQ772_10225; 5'/3'-nucleotidase: surE.

[Modules complete in this genome]
* Adenine ribonucleotide biosynthesis, IMP => ADP,ATP (M00049)
* Guanine ribonucleotide biosynthesis, IMP => GDP,GTP (M00050)
* Pyrimidine ribonucleotide biosynthesis, UMP => UDP/UTP,CDP/CTP (M00052)
* Deoxyribonucleotide biosynthesis, ADP/GDP/CDP/UDP => dATP/dGTP/dCTP/dUTP (M00053)
* Pyrimidine deoxyribonucleotide biosynthesis, UDP => dTTP (M00938)
